Cyanoamino acid metabolism in Aquifex aeolicus (strain VF5)
Subsystem of Path2Models BMID000000141549, a genome-scale metabolic model of Aquifex aeolicus (strain VF5). It holds 1 reaction and 3 genes.
The model assigns no subsystems; reactions are grouped by the KEGG pathway of their KEGG reaction, so a group may be only a fragment of its pathway. Arrows are two-way because the pipeline did not curate directions.

1. 5,10-Methylenetetrahydrofolate:glycine hydroxymethyltransferase (MNXR2619_i), EC 2.1.2.1
   (6R)-5,10-methylenetetrahydrofolate + H2O + glycine <-> L-serine + (6S)-5,6,7,8-tetrahydrofolate  (intracellular)
   Genes: aq_479 or aq_1458 or MetaCyc_GJBH_356_MONOMER
   KEGG R00945

Genes: aq_479, aq_1458, MetaCyc_GJBH_356_MONOMER